A KEGG organism pathway
Organism: Sphingobium sp. SYK-6 (Prokaryotes > Bacteria > Alphaproteobacteria > Sphingobium)
The steps and any description are KEGG's general ones. This genome's genes are matched to them by orthology.

Reactions:
  Palmitoyl-CoA => Hexadecanoic acid. Palmitoyl-CoA + H2O <=> CoA + Hexadecanoic acid (R01274, EC 3.1.2.2, 3.1.2.20, 3.1.2.-). Catalysed by acyl-CoA thioesterase I: SLG_06460; acyl-CoA thioesterase II: SLG_23910; acyl-CoA thioesterase: SLG_09690, SLG_36240.

The pathway described above: Biosynthesis of unsaturated fatty acids - Sphingobium sp. SYK-6
KEGG pathway ssy01040
Class: Metabolism > Lipid metabolism
